# Metabolic pathways - Gadus morhua (Atlantic cod) (part 11 of 11)
KEGG pathway gmh01100
Organism: Gadus morhua (Atlantic cod) (Eukaryotes > Animals > Fishes > other Teleostei)
Projected from a reference pathway through KEGG orthologs, so not all of it need apply to this organism.

Further reactions:
* N-Acetyl-D-galactosaminyl-(N-acetylneuraminyl)-D-galactosyl-D-glucosylceramide <=> GM3. N-Acetyl-D-galactosaminyl-(N-acetylneuraminyl)-D-galactosyl-D-glucosylceramide + H2O <=> GM3 + N-Acetyl-D-galactosamine (R04586, EC 3.2.1.52). Catalysed by hexosaminidase: hexb, 115541524, 115541527, hexa.
* GM3 <=> Lactosylceramide. Lactosylceramide + N-Acetylneuraminate <=> GM3 + H2O (R03491, EC 3.2.1.18). Catalysed by sialidase-1: neu1.
* 17alpha,21-Dihydroxy-5beta-pregnane-3,11,20-trione <=> Cortisone. 17alpha,21-Dihydroxy-5beta-pregnane-3,11,20-trione + NADP+ <=> Cortisone + NADPH + H+ (R02893, EC 1.3.1.3). Catalysed by 3-oxo-5-beta-steroid 4-dehydrogenase: akr1d1.
* Dihydrocortisol <=> Cortisol. Dihydrocortisol + NADP+ <=> Cortisol + NADPH + H+ (R02841, EC 1.3.1.3). Catalysed by 3-oxo-5-beta-steroid 4-dehydrogenase: akr1d1.
* 5-Hydroxyindoleacetaldehyde <=> 5-Hydroxyindoleacetate. 5-Hydroxyindoleacetaldehyde + NAD+ + H2O <=> 5-Hydroxyindoleacetate + H+ + NADH (R04903, EC 1.2.1.3). Catalysed by aldehyde dehydrogenase family 9 member A1: aldh9a1b, aldh9a1a.1; aldehyde dehydrogenase family 7 member A1: aldh7a1.
* 5-Hydroxyindoleacetaldehyde <=> 5-Hydroxyindoleacetate. 5-Hydroxyindoleacetaldehyde + Oxygen + H2O <=> 5-Hydroxyindoleacetate + Hydrogen peroxide (R04904, EC 1.2.3.1). Catalysed by aldehyde oxidase: aox6.
* 5-Hydroxykynurenamine <=> 4,6-Dihydroxyquinoline. 5-Hydroxykynurenamine + H2O + Oxygen <=> 4,6-Dihydroxyquinoline + Ammonia + Hydrogen peroxide + H2O (R04908, EC 1.4.3.4). Catalysed by monoamine oxidase: maoa.
* 5-Hydroxykynurenamine <=> 5-Hydroxykynurenine. 5-Hydroxykynurenamine + CO2 <=> 5-Hydroxykynurenine (R04909, EC 4.1.1.28). Catalysed by aromatic-L-amino-acid/L-tryptophan decarboxylase: 115554234.
* Se-Methyl-L-selenocysteine <=> Methaneselenol. Se-Methyl-L-selenocysteine + H2O <=> Pyruvate + Ammonia + Methaneselenol (R09366, EC 4.4.1.1, 4.4.1.13). Catalysed by kynurenine---oxoglutarate transaminase / cysteine-S-conjugate beta-lyase / glutamine---phenylpyruvate transaminase: kyat1, 115538464; cystathionine gamma-lyase: cth.
* L-Selenocystathionine <=> Selenohomocysteine. L-Selenocystathionine + H2O <=> Selenohomocysteine + Ammonia + Pyruvate (R04941, EC 4.4.1.13). Catalysed by kynurenine---oxoglutarate transaminase / cysteine-S-conjugate beta-lyase / glutamine---phenylpyruvate transaminase: kyat1, 115538464.
* Selenohomocysteine <=> L-Selenomethionine. Selenohomocysteine + 5-Methyltetrahydropteroyltri-L-glutamate <=> L-Selenomethionine + Tetrahydropteroyltri-L-glutamate (R09365, EC 2.1.1.13). Catalysed by 5-methyltetrahydrofolate--homocysteine methyltransferase: mtr.
* L-Selenomethionine <=> Methaneselenol. L-Selenomethionine + H2O <=> Methaneselenol + Ammonia + 2-Oxobutanoate (R04770, EC 4.4.1.1). Catalysed by cystathionine gamma-lyase: cth.
* L-Selenomethionine <=> Selenomethionyl-tRNA(Met). ATP + L-Selenomethionine + tRNA(Met) <=> AMP + Diphosphate + Selenomethionyl-tRNA(Met) (R04773, EC 6.1.1.10). Catalysed by methionyl-tRNA synthetase: mars2 (115552106), mars1 (115556962).
* D-Urobilinogen <=> Bilirubin beta-diglucuronide. Bilirubin beta-diglucuronide + 2 H2O + 3 Reduced acceptor <=> D-Urobilinogen + 2 D-Glucuronate + 3 Acceptor (R04979, EC 3.2.1.31). Catalysed by beta-glucuronidase: gusb.
* GA1 <=> GA2. GA1 + H2O <=> GA2 + D-Galactose (R05112, EC 3.2.1.23). Catalysed by beta-galactosidase: glb1.
* GA2 <=> Lactosylceramide. GA2 + H2O <=> Lactosylceramide + N-Acetyl-D-galactosamine (R03492, EC 3.2.1.52). Catalysed by hexosaminidase: hexb, 115541524, 115541527, hexa.
* trans-3-Chloroallyl aldehyde <=> trans-3-Chloro-2-propene-1-ol. trans-3-Chloro-2-propene-1-ol + NAD+ <=> trans-3-Chloroallyl aldehyde + NADH + H+ (R05233, EC 1.1.1.1). Catalysed by S-(hydroxymethyl)glutathione dehydrogenase / alcohol dehydrogenase: 115543781.
* cis-3-Chloroallyl aldehyde <=> cis-3-Chloro-2-propene-1-ol. cis-3-Chloro-2-propene-1-ol + NAD+ <=> cis-3-Chloroallyl aldehyde + NADH + H+ (R05234, EC 1.1.1.1). Catalysed by S-(hydroxymethyl)glutathione dehydrogenase / alcohol dehydrogenase: 115543781.
* cis-2-Chloro-4-carboxymethylenebut-2-en-1,4-olide <=> 2-Chloromaleylacetate. cis-2-Chloro-4-carboxymethylenebut-2-en-1,4-olide + H2O <=> 2-Chloromaleylacetate (R05511, EC 3.1.1.45). Catalysed by carboxymethylenebutenolidase: cmbl.
* Reduced riboflavin <=> Riboflavin. Reduced riboflavin + NADP+ <=> Riboflavin + NADPH + H+ (R05707, EC 1.5.1.30). Catalysed by biliverdin reductase / flavin reductase: blvrb.
* 1-Phosphatidyl-1D-myo-inositol 3,5-bisphosphate <=> 1-Phosphatidyl-1D-myo-inositol 3-phosphate. ATP + 1-Phosphatidyl-1D-myo-inositol 3-phosphate <=> ADP + 1-Phosphatidyl-1D-myo-inositol 3,5-bisphosphate (R05802, EC 2.7.1.150). Catalysed by 1-phosphatidylinositol-3-phosphate 5-kinase: pikfyve (115532950).
* Sialyl-Tn antigen <=> Tn antigen. CMP-N-acetylneuraminate + Tn antigen <=> CMP + Sialyl-Tn antigen (R05911, EC 2.4.3.3). Catalysed by alpha-N-acetylgalactosaminide alpha-2,6-sialyltransferase (sialyltransferase 7A): 115531543.
* GT1aalpha <=> GD1a. CMP-N-acetylneuraminate + GD1a <=> CMP + GT1aalpha (R05945). Catalysed by N-acetylgalactosaminide alpha-2,6-sialyltransferase (sialyltransferase 7F): st6galnac6 (115532137).
* GQ1balpha <=> GT1b. CMP-N-acetylneuraminate + GT1b <=> CMP + GQ1balpha (R05951). Catalysed by N-acetylgalactosaminide alpha-2,6-sialyltransferase (sialyltransferase 7F): st6galnac6.
* GD1a <=> GM1b. CMP-N-acetylneuraminate + GM1b <=> CMP + GD1a (R05959, EC 2.4.3.7). Catalysed by N-acetylgalactosaminide alpha-2,6-sialyltransferase (sialyltransferase 7C): st6galnac3; N-acetylgalactosaminide alpha-2,6-sialyltransferase (sialyltransferase 7D): st6galnac4; N-acetylgalactosaminide alpha-2,6-sialyltransferase (sialyltransferase 7E): st6galnac5b (115555299); N-acetylgalactosaminide alpha-2,6-sialyltransferase (sialyltransferase 7F): st6galnac6.
* Forssman antigen <=> Globoside. H2O + Forssman antigen <=> N-Acetyl-D-galactosamine + Globoside (R05966, EC 3.2.1.49). Catalysed by alpha-N-acetylgalactosaminidase: 115553883.
* Sialyl-3-paragloboside <=> IV3NeuAc,III3Fuc-nLc4Cer. GDP-L-fucose + Sialyl-3-paragloboside <=> GDP + IV3NeuAc,III3Fuc-nLc4Cer (R06075, EC 2.4.1.-). Catalysed by galactoside alpha-1,3-fucosyltransferase 7: fut7 (115542022), fut7 (115546066).
* L-Allothreonine <=> Glycine. L-Allothreonine <=> Glycine + Acetaldehyde (R06171, EC 4.1.2.48). Catalysed by threonine aldolase: tha1.
* 20-HETE <=> Arachidonate. Arachidonate + [Reduced NADPH---hemoprotein reductase] + Oxygen <=> 20-HETE + [Oxidized NADPH---hemoprotein reductase] + H2O (R07041, EC 1.14.14.80). Catalysed by long-chain fatty acid omega-monooxygenase: cyp2u1 (115540167).
* 19(S)-HETE <=> Arachidonate. Arachidonate + [Reduced NADPH---hemoprotein reductase] + Oxygen <=> 19(S)-HETE + [Oxidized NADPH---hemoprotein reductase] + H2O (R07046, EC 1.14.14.80). Catalysed by long-chain fatty acid omega-monooxygenase: cyp2u1.
* 1-(1-Alkenyl)-sn-glycero-3-phosphoethanolamine <=> O-1-Alk-1-enyl-2-acyl-sn-glycero-3-phosphoethanolamine. O-1-Alk-1-enyl-2-acyl-sn-glycero-3-phosphoethanolamine + H2O <=> 1-(1-Alkenyl)-sn-glycero-3-phosphoethanolamine + Carboxylate (R07379, EC 3.1.1.4). Catalysed by phospholipase B1, membrane-associated: 115533897, si:dkey-177p2.18, 115543832; cytosolic phospholipase A2: 115552777, 115559597; calcium-independent phospholipase A2: pla2g6.
* 1-(1-Alkenyl)-sn-glycero-3-phosphoethanolamine <=> 1-(1-Alkenyl)-sn-glycerol. 1-(1-Alkenyl)-sn-glycero-3-phosphoethanolamine + H2O <=> 1-(1-Alkenyl)-sn-glycerol + Ethanolamine phosphate (R07380, EC 3.1.4.-). Catalysed by ectonucleotide pyrophosphatase/phosphodiesterase family member 6: enpp6 (115552135).
* 1-(1-Alkenyl)-sn-glycero-3-phosphoethanolamine <=> 1-(1-Alkenyl)-sn-glycero-3-phosphate. 1-(1-Alkenyl)-sn-glycero-3-phosphoethanolamine + H2O <=> 1-(1-Alkenyl)-sn-glycero-3-phosphate + Ethanolamine (R07388, EC 3.1.4.39). Catalysed by ectonucleotide pyrophosphatase/phosphodiesterase family member 2: enpp2l (115535402), enpp2 (115553522); lysophospholipase D: gdpd3a (115532258), gdpd1 (115560956).
* 4-Fluoromuconolactone <=> 2-Maleylacetate. 4-Fluoromuconolactone + H2O <=> 2-Maleylacetate + Hydrofluoric acid (R08121, EC 3.1.1.45). Catalysed by carboxymethylenebutenolidase: cmbl.
* 9-cis-Retinol <=> 9-cis-Retinal. 9-cis-Retinol + NAD+ <=> 9-cis-Retinal + NADH + H+ (R08382, EC 1.1.1.315). Catalysed by 11-cis-retinol dehydrogenase / 3alpha-hydroxysteroid dehydrogenase: rdh5.
* 9-cis-Retinal <=> 9-cis-Retinoic acid. 9-cis-Retinal + Oxygen + H2O <=> 9-cis-Retinoic acid + Hydrogen peroxide (R08384, EC 1.2.3.1). Catalysed by aldehyde oxidase: aox6.
* 9-cis-Retinal <=> 9-cis-Retinoic acid. 9-cis-Retinal + NAD+ + H2O <=> 9-cis-Retinoic acid + NADH + H+ (R08385, EC 1.2.1.36). Catalysed by retinal dehydrogenase: aldh1a1, aldh1a2, aldh1a3.
* 9-cis-Retinol <=> 9-cis-Retinal. 9-cis-Retinol + NADP+ <=> 9-cis-Retinal + NADPH + H+ (R08383, EC 1.1.1.-). Catalysed by dehydrogenase/reductase SDR family member 4: dhrs4.
* N-Acetyl-D-galactosamine <=> N-Acetyl-alpha-D-galactosamine 1-phosphate. N-Acetyl-D-galactosamine + ATP <=> N-Acetyl-alpha-D-galactosamine 1-phosphate + ADP (R08967, EC 2.7.1.157). Catalysed by N-acetylgalactosamine kinase: galk2 (115550460).
* Links Long-chain acyl-CoA and CoA. Long-chain acyl-CoA + H2O <=> Long-chain fatty acid + CoA (R09450, EC 3.1.2.2). Catalysed by acyl-coenzyme A thioesterase THEM4: them4 (115554011); acyl-coenzyme A thioesterase 7: acot7; acyl-coenzyme A thioesterase MBLAC2: mblac2 (115545275).
* Prostaglandin F2alpha <=> Prostaglandin H2. Thioredoxin + Prostaglandin H2 <=> Thioredoxin disulfide + Prostaglandin F2alpha (R09506, EC 1.11.1.20). Catalysed by prostamide/prostaglandin F2alpha synthase: prxl2b (115557620).
* FADH2 <=> FAD. FAD + NADPH + H+ <=> FADH2 + NADP+ (R09520, EC 1.5.1.30). Catalysed by biliverdin reductase / flavin reductase: blvrb.
* Phosphatidylinositol-3,4,5-trisphosphate <=> 1-Phosphatidyl-1D-myo-inositol 3,4-bisphosphate. Phosphatidylinositol-3,4,5-trisphosphate + H2O <=> 1-Phosphatidyl-1D-myo-inositol 3,4-bisphosphate + Orthophosphate (R09827, EC 3.1.3.36, 3.1.3.86). Catalysed by inositol polyphosphate 5-phosphatase INPP5B/F: ocrl, inpp5b; phosphatidylinositol-3,4,5-trisphosphate 5-phosphatase 1: inpp5d (115555371); phosphatidylinositol-3,4,5-trisphosphate 5-phosphatase 2: inppl1b (115552337), inppl1a (115561257); inositol polyphosphate 5-phosphatase INPP5E: inpp5e; synaptojanin: synj1.
* Leukotriene C4 <=> Leukotriene D4. Leukotriene C4 + H2O <=> Leukotriene D4 + L-Glutamate (R09875, EC 3.4.19.14). Catalysed by gamma-glutamyltranspeptidase / glutathione hydrolase / leukotriene-C4 hydrolase: ggt1b, ggt5b, ggt1a, ggt5a.
* 2,3-Epoxymenaquinone <=> Menaquinol. 2,3-Epoxymenaquinone + Gla protein + H2O <=> Menaquinol + Gla protein precursor + CO2 + Oxygen (R09991, EC 4.1.1.90). Catalysed by vitamin K-dependent gamma-carboxylase: ggcx.
* 2,3-Epoxymenaquinone <=> Menaquinone. 2,3-Epoxymenaquinone + Dithiothreitol <=> Menaquinone + Oxidized dithiothreitol + H2O (R09992, EC 1.17.4.4). Catalysed by vitamin-K-epoxide reductase (warfarin-sensitive): vkorc1, vkorc1l1.
* Linamarin <=> Acetone cyanohydrin. Linamarin + H2O <=> Acetone cyanohydrin + beta-D-Glucose (R10040, EC 3.2.1.21). Catalysed by beta-glucosidase: gba3.
* N-Acetylaspartylglutamate <=> N-Acetyl-L-aspartate. ATP + N-Acetyl-L-aspartate + L-Glutamate <=> ADP + Orthophosphate + N-Acetylaspartylglutamate (R10678, EC 6.3.2.41). Catalysed by beta-citrylglutamate/N-acetylaspartylglutamate synthase: rimkla.
* Very-long-chain (3R)-3-hydroxyacyl-CoA <=> Very-long-chain 3-oxoacyl-CoA. Very-long-chain (3R)-3-hydroxyacyl-CoA + NADP+ <=> Very-long-chain 3-oxoacyl-CoA + NADPH + H+ (R10826, EC 1.1.1.330). Catalysed by 17beta-estradiol 17-dehydrogenase / very-long-chain 3-oxoacyl-CoA reductase: hsd20b2, hsd17b12a, hsd17b12b.
* Very-long-chain (3R)-3-hydroxyacyl-CoA <=> Very-long-chain trans-2,3-dehydroacyl-CoA. Very-long-chain (3R)-3-hydroxyacyl-CoA <=> Very-long-chain trans-2,3-dehydroacyl-CoA + H2O (R10827, EC 4.2.1.134). Catalysed by very-long-chain (3R)-3-hydroxyacyl-CoA dehydratase: hacd4 (115529471), hacd2 (115532923), hacd1 (115537144), hacd3 (115550809), 115559089.
* 1-Phosphatidyl-1D-myo-inositol 3,5-bisphosphate <=> 1-Phosphatidyl-1D-myo-inositol 5-phosphate. 1-Phosphatidyl-1D-myo-inositol 3,5-bisphosphate + H2O <=> 1-Phosphatidyl-1D-myo-inositol 5-phosphate + Orthophosphate (R10928, EC 3.1.3.95). Catalysed by myotubularin: mtm1; myotubularin-related protein 1/2: mtmr1a (115529721), mtmr2 (115546898); myotubularin-related protein 3/4: mtmr3 (115545146), mtmr4 (115547350); myotubularin-related protein 6/7/8: mtmr7a (115552796); myotubularin-related protein 14: mtmr14 (115556750).
* 1-Phosphatidyl-1D-myo-inositol 5-phosphate <=> 1-Phosphatidyl-D-myo-inositol 4,5-bisphosphate. ATP + 1-Phosphatidyl-1D-myo-inositol 5-phosphate <=> ADP + 1-Phosphatidyl-D-myo-inositol 4,5-bisphosphate (R05803, EC 2.7.1.149). Catalysed by 1-phosphatidylinositol-5-phosphate 4-kinase: pip4k2aa (115537043), pip4k2b (115540541), pip4k2ca (115540849), 115557636.
* (S)-2-Aminobutanoate <=> 2-Oxobutanoate. (S)-2-Aminobutanoate + 2-Oxoglutarate <=> 2-Oxobutanoate + L-Glutamate (R10991, EC 2.6.1.42). Catalysed by branched-chain amino acid aminotransferase: bcat2.
* (S)-2-Aminobutanoate <=> 2-Oxobutanoate. L-Alanine + 2-Oxobutanoate <=> Pyruvate + (S)-2-Aminobutanoate (R10992, EC 2.6.1.44). Catalysed by alanine-glyoxylate transaminase / (R)-3-amino-2-methylpropionate-pyruvate transaminase: 115532500.
* (S)-2-Aminobutanoate <=> gamma-L-Glutamyl-L-2-aminobutyrate. ATP + L-Glutamate + (S)-2-Aminobutanoate <=> ADP + Orthophosphate + gamma-L-Glutamyl-L-2-aminobutyrate (R10993, EC 6.3.2.2). Catalysed by glutamate---cysteine ligase catalytic subunit: gclc; glutamate---cysteine ligase regulatory subunit: gclm.
* gamma-L-Glutamyl-L-2-aminobutyrate <=> Ophthalmate. ATP + gamma-L-Glutamyl-L-2-aminobutyrate + Glycine <=> ADP + Orthophosphate + Ophthalmate (R10994, EC 6.3.2.3). Catalysed by glutathione synthase: 115541189, gss.
* 1-Phosphatidyl-1D-myo-inositol 3,5-bisphosphate <=> 1-Phosphatidyl-1D-myo-inositol 3-phosphate. 1-Phosphatidyl-1D-myo-inositol 3,5-bisphosphate + H2O <=> 1-Phosphatidyl-1D-myo-inositol 3-phosphate + Orthophosphate (R12124, EC 3.1.3.-). Catalysed by phosphatidylinositol 3,5-bisphosphate 5-phosphatase: fig4a (115534130).
* Polyprenol <=> Dolichol. Dolichol + NADP+ <=> Polyprenol + NADPH + H+ (R12299, EC 1.3.1.94). Catalysed by 3-oxo-5-alpha-steroid 4-dehydrogenase 3 / polyprenol reductase: srd5a3.
* Dolichol <=> Dolichyl phosphate. CTP + Dolichol <=> CDP + Dolichyl phosphate (R01018, EC 2.7.1.108). Catalysed by dolichol kinase: dolk (115532106).
* Dolichol <=> Dolichal. Dolichol + NADP+ <=> Dolichal + NADPH + H+ (R13403, EC 1.1.1.441). Catalysed by polyprenol dehydrogenase [NAD(P)H]: dhrsx (115547418).
* Dolichal <=> ditrans,polycis-Polyprenal. Dolichal + NADP+ <=> ditrans,polycis-Polyprenal + NADPH + H+ (R13444, EC 1.3.1.94). Catalysed by 3-oxo-5-alpha-steroid 4-dehydrogenase 3 / polyprenol reductase: srd5a3.
* C22972 <=> C22966 + Hexadecanoic acid. C22972 + H2O <=> C22966 + Hexadecanoic acid (R12687, EC 3.-.-.-). Catalysed by GPI inositol-deacylase: pgap1.
* C22966 <=> C22967. C22966 + H2O <=> C22967 + Unsaturated fatty acid (R13395, EC 3.1.1.-). Catalysed by post-GPI attachment to proteins factor 3: pgap3.
* Daidzin <=> Daidzein. Daidzin + H2O <=> Daidzein + beta-D-Glucose (R13051, EC 3.2.1.21). Catalysed by beta-glucosidase: gba3.
* (GlcN)1 (Man)3 (EtN)2 (P)2 (protein)1 (Ino-P)1 <=> (GalNAc)1 (GlcN)1 (Man)3 (EtN)2 (P)2 (protein)1 (Ino-P)1. UDP-N-acetyl-D-galactosamine + G13046 <=> UDP + G13350 (R13390). Catalysed by post-GPI attachment to proteins factor 4: pgap4 (115539942).
* (GalNAc)1 (GlcN)1 (Man)3 (EtN)2 (P)2 (protein)1 (Ino-P)1 <=> (Gal)1 (GalNAc)1 (GlcN)1 (Man)3 (EtN)2 (P)2 (protein)1 (Ino-P)1. UDP-D-galactose + G13350 <=> UDP + G13351 (R13391, EC 2.4.1.62). Catalysed by ganglioside galactosyltransferase: b3galt4.
* Polyprenol <=> ditrans,polycis-Polyprenal. Polyprenol + NAD+ <=> ditrans,polycis-Polyprenal + NADH + H+ (R13402, EC 1.1.1.441). Catalysed by polyprenol dehydrogenase [NAD(P)H]: dhrsx.
* Acyl-[acyl-carrier protein] + Malonyl-[acyl-carrier protein] <=> 3-Oxoacyl-[acyl-carrier protein] + CO2 + Acyl-carrier protein (R02768, EC 2.3.1.179). Catalysed by 3-oxoacyl-[acyl-carrier-protein] synthase II: oxsm.

Other genes on the map:
* uqcrfs1 (115551399): ubiquinol-cytochrome c reductase iron-sulfur subunit [K00411; EC 7.1.1.8]
* CYTB (808447): ubiquinol-cytochrome c reductase cytochrome b subunit [K00412]
* cyc1 (115556961): ubiquinol-cytochrome c reductase cytochrome c1 subunit [K00413]
* uqcrc1 (115556535): cytochrome b-c1 complex subunit 1, mitochondrial [K00414]
* uqcrc2b (115530818): cytochrome b-c1 complex subunit 2, mitochondrial [K00415]
* uqcrh (115556116): cytochrome b-c1 complex subunit 6, mitochondrial [K00416]
* uqcrq (115552216): ubiquinol-cytochrome c reductase subunit 8 [K00418]
* uqcr10 (115542779): ubiquinol-cytochrome c reductase subunit 9 [K00419]
* uqcr11 (115556314): ubiquinol-cytochrome c reductase subunit 10 [K00420]
* b3gat1b (115547014): galactosylgalactosylxylosylprotein 3-beta-glucuronosyltransferase 1 [K00735; EC 2.4.1.135]
* b3gat1a (115561350): galactosylgalactosylxylosylprotein 3-beta-glucuronosyltransferase 1 [K00735; EC 2.4.1.135]
* 115533195: beta-galactoside alpha-2,6-sialyltransferase 2-like [K00779; EC 2.4.3.1]
* st6gal2b (115541866): beta-galactoside alpha-2,6-sialyltransferase 2-like isoform X1 [K00779; EC 2.4.3.1]
* atp4a (115553894): H+/K+-exchanging ATPase subunit alpha [K01542; EC 7.2.2.19]
* atp4b (115559074): H+/K+-exchanging ATPase subunit beta [K01543; EC 7.2.2.19]
* glceb (115558602): heparosan-N-sulfate-glucuronate 5-epimerase [K01793; EC 5.1.3.17]
* ATP8 (808453): F-type H+-transporting ATPase subunit 8 [K02125]
* ATP6 (808448): F-type H+-transporting ATPase subunit a [K02126]
* atp5pb (115553591): F-type H+-transporting ATPase subunit b [K02127]
* atp5mea (115542118): F-type H+-transporting ATPase subunit e [K02129]
* atp5pf (115541943): F-type H+-transporting ATPase subunit 6 [K02131]
* atp5f1a (115545042): F-type H+-transporting ATPase subunit alpha [K02132]
* atp5f1d (115556092): F-type H+-transporting ATPase subunit delta [K02134]
* atp5f1e (115548910): F-type H+-transporting ATPase subunit epsilon [K02135]
* atp5f1c (115532035): F-type H+-transporting ATPase subunit gamma [K02136]
* atp5po (115552309): F-type H+-transporting ATPase subunit O [K02137]
* 115538971: F-type H+-transporting ATPase subunit d [K02138]
* atp5pd (115540893): F-type H+-transporting ATPase subunit d [K02138]
* atp5mg (115546477): F-type H+-transporting ATPase subunit g [K02140]
* atp6v1h (115549516): V-type H+-transporting ATPase subunit H [K02144]
* atp6v1ab (115537082): V-type H+-transporting ATPase subunit A [K02145; EC 7.1.2.2]
* 115547679: V-type H+-transporting ATPase subunit A [K02145; EC 7.1.2.2]
* atp6v0d1 (115558463): V-type H+-transporting ATPase subunit d [K02146]
* atp6v1b2a (115559841): V-type H+-transporting ATPase subunit B [K02147]
* 115535650: V-type H+-transporting ATPase subunit C [K02148]
* atp6v1c2 (115543918): V-type H+-transporting ATPase subunit C [K02148]
* atp6v1c1a (115553760): V-type H+-transporting ATPase subunit C [K02148]
* atp6v1d (115533972): V-type H+-transporting ATPase subunit D [K02149]
* atp6v1f (115542710): V-type H+-transporting ATPase subunit F [K02151]
* atp6v1g1 (115532326): V-type H+-transporting ATPase subunit G [K02152]
* atp6v0e2 (115540856): V-type H+-transporting ATPase subunit e [K02153]
* atp6v0e1 (115552118): V-type H+-transporting ATPase subunit e [K02153]
* 115532275: V-type proton ATPase 16 kDa proteolipid subunit [K02155]
* COX1 (808455): cytochrome c oxidase subunit 1 [K02256; EC 7.1.1.9]
* cox11 (115531484): cytochrome c oxidase assembly protein subunit 11 [K02258]
* cox17 (115533590): cytochrome c oxidase assembly protein subunit 17 [K02260]
* COX3 (808454): cytochrome c oxidase subunit 3 [K02262]
* cox6b2 (115553495): cytochrome c oxidase subunit 6B1 [K02267]
* cox6c (115557154): cytochrome c oxidase subunit 6c [K02268]
* cox7b (115547008): cytochrome c oxidase subunit 7b [K02271]
* cox7c (115545937): cytochrome c oxidase subunit 7c [K02272]
* ndst1b (115552549): heparan sulfate N-deacetylase/N-sulfotransferase NDST1 [K02576; EC 3.5.1.-, 2.8.2.8]
* ndst2a (115560284): heparan sulfate N-deacetylase/N-sulfotransferase NDST2 [K02577; EC 3.5.1.-, 2.8.2.8]
* ndst3 (115540482): heparan sulfate N-deacetylase/N-sulfotransferase NDST4 [K02579; EC 3.5.1.-, 2.8.2.8]
* slc33a1 (115561460): MFS transporter, PAT family, solute carrier family 33 (acetyl-CoA transportor), member 1 [K03372; EC 2.3.1.-]
* atp6v0b (115548368): V-type H+-transporting ATPase 21kDa proteolipid subunit [K03661]
* atp6ap1a (115548405): V-type H+-transporting ATPase S1 subunit [K03662]
* 115556902: V-type H+-transporting ATPase S1 subunit [K03662]
* ndufs4 (115554100): NADH dehydrogenase (ubiquinone) Fe-S protein 4 [K03937]
* ndufs5 (115536131): NADH dehydrogenase (ubiquinone) Fe-S protein 5 [K03938]
* ndufs6 (115536114): NADH dehydrogenase (ubiquinone) Fe-S protein 6 [K03939]
* ndufa1 (115552008): NADH dehydrogenase (ubiquinone) 1 alpha subcomplex subunit 1 [K03945]
* ndufa2 (115547050): NADH dehydrogenase (ubiquinone) 1 alpha subcomplex subunit 2 [K03946]
* ndufa3 (115553993): NADH dehydrogenase (ubiquinone) 1 alpha subcomplex subunit 3 [K03947]
* coxfa4a (115537264): NADH dehydrogenase (ubiquinone) 1 alpha subcomplex subunit 4 [K03948]
* 115552613: NADH dehydrogenase (ubiquinone) 1 alpha subcomplex subunit 4 [K03948]
* coxfa4l2 (115556575): NADH dehydrogenase (ubiquinone) 1 alpha subcomplex subunit 4 [K03948]
* ndufa5 (115542481): NADH dehydrogenase (ubiquinone) 1 alpha subcomplex subunit 5 [K03949]
* ndufa6 (115560332): NADH dehydrogenase (ubiquinone) 1 alpha subcomplex subunit 6 [K03950]
* ndufa7 (115556111): NADH dehydrogenase (ubiquinone) 1 alpha subcomplex subunit 7 [K03951]
* ndufa8 (115542146): NADH dehydrogenase (ubiquinone) 1 alpha subcomplex subunit 8 [K03952]
* ndufa9a (115550355): NADH dehydrogenase (ubiquinone) 1 alpha subcomplex subunit 9 [K03953]
* ndufa10 (115538998): NADH dehydrogenase (ubiquinone) 1 alpha subcomplex subunit 10 [K03954]
* ndufab1 (115559642): NADH dehydrogenase (ubiquinone) 1 alpha/beta subcomplex 1, acyl-carrier protein [K03955]
* ndufa11 (115555414): NADH dehydrogenase (ubiquinone) 1 alpha subcomplex subunit 11 [K03956]
* ndufb1 (115533949): NADH dehydrogenase (ubiquinone) 1 beta subcomplex subunit 1 [K03957]
* ndufb2 (115532412): NADH dehydrogenase (ubiquinone) 1 beta subcomplex subunit 2 [K03958]
* ndufb3 (115549098): NADH dehydrogenase (ubiquinone) 1 beta subcomplex subunit 3 [K03959]
* ndufb4 (115537309): NADH dehydrogenase (ubiquinone) 1 beta subcomplex subunit 4 [K03960]
* ndufb5 (115555712): NADH dehydrogenase (ubiquinone) 1 beta subcomplex subunit 5 [K03961]
* ndufb6 (115539968): NADH dehydrogenase (ubiquinone) 1 beta subcomplex subunit 6 [K03962]
* ndufb7 (115539920): NADH dehydrogenase (ubiquinone) 1 beta subcomplex subunit 7 [K03963]
* ndufb8 (115530961): NADH dehydrogenase (ubiquinone) 1 beta subcomplex subunit 8 [K03964]
* ndufb9 (115535479): NADH dehydrogenase (ubiquinone) 1 beta subcomplex subunit 9 [K03965]
* ndufb10 (115557771): NADH dehydrogenase (ubiquinone) 1 beta subcomplex subunit 10 [K03966]
* ndufc2 (115561338): NADH dehydrogenase (ubiquinone) 1 subunit C2 [K03968]
* gpaa1 (115548270): GPI-anchor transamidase subunit GAA1 [K05289]
* pigk (115549305): GPI-anchor transamidase subunit K [K05290]
* pigs (115547034): GPI-anchor transamidase subunit S [K05291]
* pigt (115540421): GPI-anchor transamidase subunit T [K05292]
* pigu (115556718): GPI-anchor transamidase subunit U [K05293]
* b4galnt3b (115551233): beta-1,4-N-acetylgalactosaminyltransferase 3 [K09656; EC 2.4.1.244]
* b4galnt4a (115550950): beta-1,4-N-acetylgalactosaminyltransferase 4 [K09657; EC 2.4.1.244]
* 115550631: carbohydrate 4-sulfotransferase 8 [K09672; EC 2.8.2.-]
* chst8 (115558697): carbohydrate 4-sulfotransferase 8 [K09672; EC 2.8.2.-]
* b3gat2 (115560220): galactosylgalactosylxylosylprotein 3-beta-glucuronosyltransferase 2 [K10157; EC 2.4.1.135]
* ndufb11 (115561624): NADH dehydrogenase (ubiquinone) 1 beta subcomplex subunit 11 [K11351]
* ndufa12 (115542708): NADH dehydrogenase (ubiquinone) 1 alpha subcomplex subunit 12 [K11352]
* ndufa13 (115549465): NADH dehydrogenase (ubiquinone) 1 alpha subcomplex subunit 13 [K11353]
* pdhx (115550918): dihydrolipoamide dehydrogenase-binding protein of pyruvate dehydrogenase complex [K13997]
* pfkfb1 (115540279): 6-phosphofructo-2-kinase / fructose-2,6-biphosphatase 1 [K19028; EC 2.7.1.105, 3.1.3.46]
* 115555563: 6-phosphofructo-2-kinase / fructose-2,6-biphosphatase 1 [K19028; EC 2.7.1.105, 3.1.3.46]
* pfkfb2b (115557216): 6-phosphofructo-2-kinase/fructose-2, 6-bisphosphatase 2-like isoform X1 [K19029; EC 2.7.1.105, 3.1.3.46]

Modules complete in this genome:
* Steroid hormone biosynthesis, cholesterol => pregnenolone => progesterone (M00107)
* C21-Steroid hormone biosynthesis, progesterone => cortisol/cortisone (M00109)
* Serine biosynthesis, glycerate-3P => serine (M00020)
* GABA (gamma-Aminobutyrate) shunt (M00027)
* C10-C20 isoprenoid biosynthesis, non-plant eukaryotes (M00367)
* Urea cycle (M00029)
* Ubiquinone biosynthesis, eukaryotes, 4-hydroxybenzoate + polyprenyl-PP => ubiquinone (M00128)
* Pyrimidine degradation, uracil => beta-alanine, thymine => 3-aminoisobutanoate (M00046)
* De novo purine biosynthesis, PRPP + glutamine => IMP (M00048)
* Adenine ribonucleotide biosynthesis, IMP => ADP,ATP (M00049)
* Pyrimidine ribonucleotide biosynthesis, UMP => UDP/UTP,CDP/CTP (M00052)
* Inositol phosphate metabolism, Ins(1,3,4)P3 => phytate (M00132)
* Polyamine biosynthesis, arginine => ornithine => putrescine (M00134)
* Lysine degradation, lysine => saccharopine => acetoacetyl-CoA (M00032)
* Methionine salvage pathway (M00034)
* Leucine degradation, leucine => acetoacetate + acetyl-CoA (M00036)
* beta-Oxidation, acyl-CoA synthesis (M00086)
* Lactosylceramide biosynthesis (M00066)
* C1-unit interconversion, eukaryotes (M00141)
* N-glycan precursor biosynthesis (M00055)
* Glycosaminoglycan biosynthesis, linkage tetrasaccharide (M00057)
* Glycosaminoglycan biosynthesis, chondroitin sulfate backbone (M00058)
* Glycosaminoglycan biosynthesis, heparan sulfate backbone (M00059)
* Cysteine biosynthesis, homocysteine + serine => cysteine (M00338)
* Melatonin biosynthesis, animals, tryptophan => serotonin => melatonin (M00037)
* Catecholamine biosynthesis, tyrosine => dopamine => noradrenaline => adrenaline (M00042)
* Histidine degradation, histidine => N-formiminoglutamate => glutamate (M00045)
* Creatine pathway (M00047)
* NADH dehydrogenase (ubiquinone) Fe-S protein/flavoprotein complex, mitochondria (M00143)
* NADH dehydrogenase (ubiquinone) 1 alpha subcomplex (M00146)
* Succinate dehydrogenase (ubiquinone) (M00148)
* Citrate cycle, first carbon oxidation, oxaloacetate => 2-oxoglutarate (M00010)
* Citrate cycle, second carbon oxidation, 2-oxoglutarate => oxaloacetate (M00011)
* Glycolysis, core module involving three-carbon compounds (M00002)
* Gluconeogenesis, oxaloacetate => fructose-6P (M00003)
* Pentose phosphate pathway (Pentose phosphate cycle) (M00004)
* PRPP biosynthesis, ribose-5P => PRPP (M00005)
* Pentose phosphate pathway, oxidative phase, glucose-6P => ribulose-5P (M00006)
* Glycolysis (Embden-Meyerhof pathway), glucose => pyruvate (M00001)
* Glutathione biosynthesis, glutamate => glutathione (M00118)
* Pentose phosphate pathway, non-oxidative phase, fructose-6P => ribose-5P (M00007)
* Cholecalciferol biosynthesis (M00103)
* Glucuronate pathway (uronate pathway) (M00014)
* Proline biosynthesis, glutamate => proline (M00015)
* Coenzyme A biosynthesis, pantothenate => CoA (M00120)
* C5 isoprenoid biosynthesis, mevalonate pathway (M00095)
* Acylglycerol degradation (M00098)
* Sphingosine biosynthesis (M00099)
* Cholesterol biosynthesis, FPP => cholesterol (M00101)
* Propanoyl-CoA metabolism, propanoyl-CoA => succinyl-CoA (M00741)
* Cytochrome bc1 complex respiratory unit (M00151)
* UDP-Glc biosynthesis, Glc => UDP-Glc (M00549)
* Betaine biosynthesis, choline => betaine (M00555)
* Glycine cleavage system (M00621)
* Galactose degradation, Leloir pathway, galactose => alpha-D-glucose-1P (M00632)
* UDP-Gal biosynthesis, Gal => UDP-Gal (M00554)
* Glycosphingolipid biosynthesis, ganglio series, LacCer => GT3 (M00069)
* Glycosphingolipid biosynthesis, lacto-series, LacCer => Lc4Cer (M00070)
* Glycosphingolipid biosynthesis, neolacto-series, LacCer => nLc4Cer (M00071)
* N-glycosylation by oligosaccharyltransferase (M00072)
* N-glycan precursor trimming (M00073)
* Dermatan sulfate degradation (M00076)
* Chondroitin sulfate degradation (M00077)
* V-type ATPase, eukaryotes (M00160)
* Heparan sulfate degradation (M00078)
* Keratan sulfate degradation (M00079)
* Fatty acid biosynthesis, initiation (M00082)
* Fatty acid biosynthesis, elongation (M00083)
* Fatty acid elongation in mitochondria (M00085)
* beta-Oxidation (M00087)
* Phosphatidylcholine (PC) biosynthesis, choline => PC (M00090)
* Phosphatidylcholine (PC) biosynthesis, PE => PC (M00091)
* Phosphatidylethanolamine (PE) biosynthesis, ethanolamine => PE (M00092)
* Ceramide biosynthesis (M00094)
* beta-Oxidation, peroxisome, VLCFA (M00861)
* Fatty acid biosynthesis in mitochondria, animals (M00873)
* Tetrahydrobiopterin biosynthesis, GTP => BH4 (M00842)
* Arginine biosynthesis, ornithine => arginine (M00844)
* Glycogen degradation, glycogen => glucose-6P (M00855)
* Glycogen biosynthesis, glucose-1P => glycogen/starch (M00854)
* Lipoic acid biosynthesis, eukaryotes, octanoyl-ACP => dihydrolipoyl-H (M00882)
* Lipoic acid biosynthesis, animals and bacteria, octanoyl-ACP => dihydrolipoyl-H => dihydrolipoyl-E2 (M00883)
* Molybdenum cofactor biosynthesis, GTP => molybdenum cofactor (M00880)
* UDP-GlcNAc biosynthesis, eukaryotes, Fru-6P => UDP-GlcNAc (M00892)
* O-glycan biosynthesis, mannose type (core M3) (M00872)
* Pyrimidine deoxyribonucleotide biosynthesis, UDP => dTTP (M00938)
* Proline metabolism (M00972)
* Guanine ribonucleotide degradation, GMP => Urate (M00959)
* CMP-Neu5Ac/Neu5Gc biosynthesis, animals, UDP-GlcNAc => CMP-Neu5Ac => CMP-Neu5Gc (M00955)
* Betaine metabolism, animals, betaine => glycine (M00974)
* Adenine ribonucleotide degradation, AMP => Urate (M00958)
* GDP-L-Fuc biosynthesis, GDP-Man => GDP-L-Fuc (M01016)
* GPI-anchor remodeling (M00983)
* GDP-Man biosynthesis, Man => GDP-Man (M01015)
* GDP-Man biosynthesis, Fru-6P => GDP-Man (M01000)
* C19-Steroid hormone biosynthesis, pregnenolone => testosterone => dihydrotestosterone (M00976)
